Phosphatidylcholine Biosynthesis PC(20:3(8Z,11Z,14Z)/18:2(9Z,12Z)) (SMP0014687, PW015558)

Organism: Homo sapiens
Category: Metabolic

Description
Phosphatidylcholines (PC) are a class of phospholipids that incorporate a phosphocholine headgroup into a diacylglycerol backbone. They are the most abundant phospholipid in eukaryotic cell membranes and has both structural and signalling roles. In eukaryotes, there exist two phosphatidylcholine biosynthesis pathways: the Kennedy pathway and the methylation pathway. The Kennedy pathway begins with the direct phosphorylation of free choline into phosphocholine followed by conversion into CDP-choline and subsequently phosphatidylcholine. It is the major synthesis route in animals. The methylation pathway involves the 3 successive methylations of phosphatidylethanolamine to form phosphatidylcholine. The first reaction of the Kennedy pathway involves the cytosol-localized enzyme choline/ethanolamine kinase catalyzing the conversion of choline into phosphocholine. Second, choline-phosphate cytidylyltransferase, localized to the endoplasmic reticulum membrane, catalyzes the conversion of phosphocholine to CDP-choline. Last, choline/ethanolaminephosphotransferase catalyzes phosphatidylcholine biosynthesis from CDP-choline. It requires either magnesium or manganese ions as cofactors. A parallel Kennedy pathway forms phosphatidylethanolamine from ethanolamine - the only difference being a different enzyme, ethanolamine-phosphate cytidylyltransferase, catalyzing the second step. Phosphatidylethanolamine is also synthesized from phosphatidylserine in the mitochondrial membrane by phosphatidylserine decarboxylase. Phosphatidylethanolamine funnels into the methylation pathway in which phosphatidylethanolamine N-methyltransferase (PEMT) then catalyzes three sequential N-methylation steps to convert phosphatidylethanolamine to phosphatidylcholine. PEMT uses S-adenosyl-L-methionine as a methyl donor.

Proteins
Phosphatidylethanolamine N-methyltransferase (PEMT, Q9UBM1); Phosphatidylserine decarboxylase proenzyme (PISD, Q9UG56); Ethanolamine-phosphate cytidylyltransferase (PCYT2, Q99447); Choline/ethanolaminephosphotransferase 1 (CEPT1, Q9Y6K0); Choline kinase alpha (CHKA, P35790); Choline-phosphate cytidylyltransferase A (PCYT1A, P49585)

Metabolites
Adenosine diphosphate; Adenosine triphosphate; CDP-Choline; CDP-Ethanolamine; Carbon dioxide; Choline; Cytidine monophosphate; Cytidine triphosphate; DG(20:3(8Z,11Z,14Z)/18:2(9Z,12Z)/0:0); Ethanolamine; Hydrogen Ion; O-Phosphoethanolamine; PC(20:3(8Z,11Z,14Z)/18:2(9Z,12Z)); PE(20:3(8Z,11Z,14Z)/18:2(9Z,12Z)); PE-NMe(20:3(8Z,11Z,14Z)/18:2(9Z,12Z)); PE-NMe2(20:3(8Z,11Z,14Z)/18:2(9Z,12Z)); PS(20:3(8Z,11Z,14Z)/18:2(9Z,12Z)); Phosphorylcholine; Pyrophosphate; S-Adenosylhomocysteine; S-Adenosylmethionine

Steps
1. PS(20:3(8Z,11Z,14Z)/18:2(9Z,12Z)) => Carbon dioxide + PE(20:3(8Z,11Z,14Z)/18:2(9Z,12Z)); catalyst: Phosphatidylserine decarboxylase proenzyme (PISD)
2. PE(20:3(8Z,11Z,14Z)/18:2(9Z,12Z)) + S-Adenosylmethionine => S-Adenosylhomocysteine + PE-NMe(20:3(8Z,11Z,14Z)/18:2(9Z,12Z)); catalyst: Phosphatidylethanolamine N-methyltransferase (PEMT)
3. PE-NMe(20:3(8Z,11Z,14Z)/18:2(9Z,12Z)) + S-Adenosylmethionine => S-Adenosylhomocysteine + PE-NMe2(20:3(8Z,11Z,14Z)/18:2(9Z,12Z)); catalyst: Phosphatidylethanolamine N-methyltransferase (PEMT); EC 2.1.1.71
4. PE-NMe2(20:3(8Z,11Z,14Z)/18:2(9Z,12Z)) + S-Adenosylmethionine => S-Adenosylhomocysteine + PC(20:3(8Z,11Z,14Z)/18:2(9Z,12Z)); catalyst: Phosphatidylethanolamine N-methyltransferase (PEMT); EC 2.1.1.71
5. Ethanolamine + Adenosine triphosphate => Adenosine diphosphate + Hydrogen Ion + O-Phosphoethanolamine; catalyst: Choline kinase alpha (CHKA); EC 2.7.1.82
6. Cytidine triphosphate + O-Phosphoethanolamine => CDP-Ethanolamine + Pyrophosphate; catalyst: Ethanolamine-phosphate cytidylyltransferase (PCYT2); EC 2.7.7.14
7. DG(20:3(8Z,11Z,14Z)/18:2(9Z,12Z)/0:0) + CDP-Ethanolamine => Cytidine monophosphate + PE(20:3(8Z,11Z,14Z)/18:2(9Z,12Z)); catalyst: Choline/ethanolaminephosphotransferase 1 (CEPT1)
8. Choline + Adenosine triphosphate => Adenosine diphosphate + Phosphorylcholine; catalyst: Choline kinase alpha (CHKA)
9. Cytidine triphosphate + Phosphorylcholine => CDP-Choline + Pyrophosphate; catalyst: Choline-phosphate cytidylyltransferase A (PCYT1A); EC 2.7.7.15
10. DG(20:3(8Z,11Z,14Z)/18:2(9Z,12Z)/0:0) + CDP-Choline => Cytidine monophosphate + PC(20:3(8Z,11Z,14Z)/18:2(9Z,12Z)) + Hydrogen Ion; catalyst: Choline/ethanolaminephosphotransferase 1 (CEPT1)

References
PMID 19915674, PMID 22791820, PMID 10893425, PMID 24387990, PMID 24387991, PMID 7918629, PMID 9083101, PMID 14702039